Caccosoma_faecigallinarum_corn_gapFilled_adapted (ParkinsonLab/Chicken_microbiome): hypotaurine degradation
Organism: an organism or community that the file does not name
25 reactions and 1 gene.

- H2O + NADP + 2,5-Dioxopentanoate ⇌ 2 H+ + NADPH + 2-Oxoglutarate in the cytosol. 2,5-dioxopentanoate:NADP+ 5-oxidoreductase (EC 1.2.1.3, 1.1.1.70), encoded by k141_190_27145_24548.
- H2O + NAD + Acetaldehyde → 2 H+ + NADH + Acetate in the cytosol. Acetaldehyde:NAD+ oxidoreductase (EC 1.2.1.3, 1.1.1.70), encoded by k141_190_27145_24548.
- 2 H+ + NADH + beta-Alanine ⇌ H2O + NAD + 3-Aminopropanal in the cytosol. 3-aminopropanal:NAD+ oxidoreductase (EC 1.2.1.3, 1.1.1.70), encoded by k141_190_27145_24548.
- H2O + NAD + D-Glyceraldehyde → 2 H+ + NADH + Glycerate in the cytosol. D-Glyceraldehyde:NAD+ oxidoreductase (EC 1.2.1.3, 1.1.1.70), encoded by k141_190_27145_24548.
- H2O + NADP + 4-Aminobutanal → 2 H+ + NADPH + GABA in the cytosol. 4-Aminobutyraldehyde:NAD+ oxidoreductase (EC 1.2.1.3, 1.1.1.70), encoded by k141_190_27145_24548.
- H2O + NAD + 4-Aminobutanal → 2 H+ + NADH + GABA in the cytosol. 4-aminobutanal:NAD+ 1-oxidoreductase (EC 1.2.1.3, 1.1.1.70), encoded by k141_190_27145_24548.
- H2O + NAD + Indoleacetaldehyde ⇌ 2 H+ + NADH + Indoleacetate in the cytosol. Indole-3-acetaldehyde:NAD+ oxidoreductase (EC 1.2.1.3, 1.1.1.70), encoded by k141_190_27145_24548.
- H2O + NAD + 2-Propyn-1-al ⇌ 2 H+ + NADH + Propynoate in the cytosol. 2-Propyn-1-al:NAD+ oxidoreductase (EC 1.2.1.3, 1.1.1.70), encoded by k141_190_27145_24548.
- 2 H2O + NAD + Glucurone → 3 H+ + NADH + D-Glucarate in the cytosol. D-Glucuronolactone:NAD+ oxidoreductase (EC 1.2.1.3, 1.1.1.70), encoded by k141_190_27145_24548.
- H2O + NAD + 4-Trimethylammoniobutanal ⇌ 2 H+ + NADH + gamma-butyrobetaine in the cytosol. 4-Trimethylammoniobutanal:NAD+ 1-oxidoreductase (EC 1.2.1.3, 1.1.1.70), encoded by k141_190_27145_24548.
- H2O + NAD + Protocatechuatealdehyde ⇌ 2 H+ + NADH + Homoprotocatechuate in the cytosol. 3,4-Dihydroxyphenylacetaldehyde:NAD+ oxidoreductase (EC 1.2.1.3, 1.1.1.70), encoded by k141_190_27145_24548.
- H2O + NAD + 3-Oxo-2-methylpropanoate ⇌ 2 H+ + NADH + Methylmalonate in the cytosol. (S)-Methylmalonate semialdehyde:NAD+ oxidoreductase (EC 1.2.1.3, 1.1.1.70), encoded by k141_190_27145_24548.
- H2O + NAD + Imidazole acetaldehyde ⇌ 2 H+ + NADH + 4-Imidazoleacetate in the cytosol. Imidazole acetaldehyde:NAD+ oxidoreductase (EC 1.2.1.3, 1.1.1.70), encoded by k141_190_27145_24548.
- H2O + NAD + 3alpha,7alpha-Dihydroxy-5beta-cholestan-26-al ⇌ 2 H+ + NADH + 3alpha,7alpha-Dihydroxy-5beta-cholestanate in the cytosol. 3alpha,7alpha-Dihydroxy-5beta-cholestan-26-al:NAD+ oxidoreductase (EC 1.2.1.3, 1.1.1.70), encoded by k141_190_27145_24548.
- H2O + NAD + 3,4-Dihydroxymandelaldehyde ⇌ 2 H+ + NADH + Dihydroxymandelic acid in the cytosol. 3,4-Dihydroxymandelaldehyde:NAD+ oxidoreductase (EC 1.2.1.3, 1.1.1.70), encoded by k141_190_27145_24548.
- H2O + NAD + 3-Methoxy-4-hydroxyphenylglycolaldehyde ⇌ 2 H+ + NADH + Vanillylmandelic acid in the cytosol. 3-Methoxy-4-hydroxyphenylglycolaldehyde:NAD+ oxidoreductase (EC 1.2.1.3, 1.1.1.70), encoded by k141_190_27145_24548.
- H2O + NAD + 5-Hydroxyindoleacetaldehyde ⇌ 2 H+ + NADH + 5-Hydroxyindoleacetate in the cytosol. 5-Hydroxyindoleacetaldehyde:NAD+ oxidoreductase (EC 1.2.1.3, 1.1.1.70), encoded by k141_190_27145_24548.
- H2O + NAD + N4-Acetylaminobutanal ⇌ 2 H+ + NADH + 4-Acetamidobutanoate in the cytosol. N4-Acetylaminobutanal:NAD+ oxidoreductase (EC 1.2.1.3, 1.1.1.70), encoded by k141_190_27145_24548.
- H2O + NAD + 2-Chloroethanal ⇌ 2 H+ + NADH + Chloroacetic acid in the cytosol. Chloroacetaldehyde:NAD+ oxidoreductase (EC 1.2.1.3, 1.1.1.70), encoded by k141_190_27145_24548.
- H2O + NAD + Perillaldehyde ⇌ 2 H+ + NADH + Perillic acid in the cytosol. Aldehyde:NAD+ oxidoreductase (EC 1.2.1.3, 1.1.1.70), encoded by k141_190_27145_24548.
- H2O + NAD + octanal ⇌ 2 H+ + NADH + octanoate in the cytosol. 1-octanal dehydrogenase (NAD+) (EC 1.2.1.3, 1.1.1.70), encoded by k141_190_27145_24548.
- H2O + NAD + 1-Octanal ⇌ 2 H+ + NADH + octanoate in the cytosol. fatty aldehyde dehydrogenase (EC 1.2.1.3, 1.1.1.70), encoded by k141_190_27145_24548.
- H2O + NADP + Acetaldehyde → 2 H+ + Acetate + NADPH in the cytosol. aldehyde dehydrogenase, putative / antiquitin, putative (EC 1.2.1.3, 1.1.1.70), encoded by k141_190_27145_24548.
- H2O + NAD + 3-Butyn-1-al ⇌ 2 H+ + NADH + 3-Butynoate in the cytosol. 3-Butyn-1-al:NAD+ oxidoreductase (EC 1.2.1.3, 1.1.1.70), encoded by k141_190_27145_24548.
- H2O + NAD + 2-Oxopropanal → 2 H+ + Pyruvate + NADH in the cytosol. ALDEHYDE DEHYDROGENASE (EC 1.2.1.3, 1.1.1.70), encoded by k141_190_27145_24548.